No description (dengxiao01/model_contorl): Peptidoglycan biosynthesis
Organism: Geobacter metallireducens GS-15
3 reactions and 3 genes.
The model file names no subsystems; reactions are grouped by the subsystem or pathway that their identifiers have in BiGG, VMH, KEGG or MetaCyc, so a group may be only a fragment of its pathway.

reaction | equation | compartment | EC | gene rule | PMID
mnxr109723 | di-trans,octa-cis-undecaprenyl diphosphate + H2O <-> H(+) + di-trans,octa-cis-undecaprenyl phosphate + phosphate | generic compartment 1 | 3.6.1.27 | uppP;Gmet_3133 | -
mnxr109725 | UMP + di-trans-octa-cis-undecaprenyl diphospho-N-acetyl-alpha-D-muramoyl-L-alanyl-D-glutamyl-meso-2,6-diaminopimeloyl-D-alanyl-D-alanine <-> UDP-N-acetyl-alpha-D-muramoyl-L-alanyl-gamma-D-glutamyl-meso-2,6-diaminopimeloyl-D-alanyl-D-alanine + di-trans,octa-cis-undecaprenyl phosphate | generic compartment 1 | 2.7.8.13 | mraY;Gmet_0409 | -
mnxr151860 | UDP + H(+) + di-trans-octa-cis-undecaprenyl diphospho-[N-acetyl-alpha-D-glucosaminyl-(1->4)]-N-acetyl-alpha-D-muramoyl-L-alanyl-D-glutamyl-meso-2,6-diaminopimeloyl-D-alanyl-D-alanine <-> UDP-N-acetyl-alpha-D-glucosamine + di-trans-octa-cis-undecaprenyl diphospho-N-acetyl-alpha-D-muramoyl-L-alanyl-D-glutamyl-meso-2,6-diaminopimeloyl-D-alanyl-D-alanine | generic compartment 1 | 2.4.1.227 | murG;Gmet_0412 | -

Genes: uppP;Gmet_3133, mraY;Gmet_0409, murG;Gmet_0412